stachyose degradation in Clostridium sp.
Subsystem of Generated by homology with MetaCyc database (JunGeng/Microbiota-D3), a genome-scale metabolic model of Clostridium sp.. It holds 3 reactions and 4 genes.

1. raffinose alpha-galactosidase;raffinose galactohydrolase (RXN-11502)
   raffinose + H2O => alpha-D-galactopyranose + sucrose  (system)
   Genes: WP_008399817.1 or WP_008399818.1
   Evidence: PMID 16662141

2. galactokinase (GALACTOKIN-RXN), EC 2.7.1.6
   alpha-D-galactopyranose + ATP <=> ADP + alpha-D-galactose 1-phosphate + H+  (system)
   Genes: WP_044945231.1

3. UDP-glucose 4-epimerase;UDP-galactose 4-epimerase;UDP-D-glucose/UDP-D-galactose 4-epimerase;UDP-glucose-4-epimerase (UDPGLUCEPIM-RXN), EC 5.1.3.2
   UDP-alpha-D-glucose <=> UDP-alpha-D-galactose  (system)
   Genes: WP_008402329.1

Genes: WP_044945231.1, WP_008399817.1, WP_008399818.1, WP_008402329.1